One subsystem of AGORA2 Escherichia coli S88, a genome-scale metabolic model of Escherichia coli S88, version 2.01: 3 reactions and 1 gene.

1. Myo-Inositol 1-Phosphatase, EC 3.1.3.25
   H2O + 1D-myo-inositol 1-phosphate(2-) → myo-inositol + phosphate  (cytosol)
   Genes: ECS88_RS14990

2. Myo-Inositol 3-Phosphatase, EC 3.1.3.25
   H2O + 1D-myo-inositol 3-phosphate(2-) → myo-inositol + phosphate  (cytosol)
   Genes: ECS88_RS14990

3. Myo-Inositol 4-Phosphatase, EC 3.1.3.25
   H2O + 1D-myo-inositol 4-phosphate(2-) → myo-inositol + phosphate  (cytosol)
   Genes: ECS88_RS14990

Subsystem: Inositol phosphate metabolism